264.27 (emmamglass/Bacterial_Pathogens_GENRE_Database): Cyanoamino acid metabolism
Organism: Francisella tularensis subsp. novicida
3 reactions and 2 genes.
The model file names no subsystems; reactions are grouped by the subsystem or pathway that their identifiers have in BiGG, VMH, KEGG or MetaCyc, so a group may be only a fragment of its pathway.
Gene identifiers with a prefix, such as lxy:O159_27230, appear to be sequence matches in KEGG and can belong to other species.

reaction | equation | compartment | EC | gene rule | PMID
(R)-Prunasin beta-D-glucohydrolase | H2O + (R)-Prunasin <-> Mandelonitrile + ALPHA-D-GLUCOSE | cytosol | 3.2.1.118 | lxy:O159_27230 | -
amygdalin beta-glucosidase | (R)-Prunasin + ALPHA-D-GLUCOSE <-> (R)-Amygdalin + H2O | cytosol | 3.2.1.117 | lxy:O159_27230 | -
(5-Glutamyl)-peptide:amino-acid 5-glutamyltransferase | L-3-Cyanoalanine + L-Glutamate <-> gamma-Glutamyl-beta-cyanoalanine + H2O | cytosol | 2.3.2.2 | fcf:FNFX1_1207 | -